A KEGG organism pathway
Organism: Psychrobacter sp. AntiMn-1 (Prokaryotes > Bacteria > other Gammaproteobacteria > Psychrobacter)
Projected from a reference pathway through KEGG orthologs, so not all of it need apply to this organism.

Reaction sequence 1
Step 1: Acetyl-CoA + Oxaloacetate <=> Citrate. Citrate + CoA <=> Acetyl-CoA + H2O + Oxaloacetate (R00351, EC 2.3.3.1, 2.3.3.5). Catalysed by citrate synthase: AOT82_1689; 2-methylcitrate synthase: AOT82_407.
Step 2: Citrate => Isocitrate. Citrate <=> cis-Aconitate + H2O (R01325, EC 4.2.1.3). Catalysed by aconitate hydratase: AOT82_1937; aconitate hydratase 2 / 2-methylisocitrate dehydratase: AOT82_867. Then: Isocitrate <=> cis-Aconitate + H2O (R01900, EC 4.2.1.3). Catalysed by aconitate hydratase: AOT82_1937; aconitate hydratase 2 / 2-methylisocitrate dehydratase: AOT82_867. Alternatively: Citrate <=> Isocitrate (R01324, EC 4.2.1.3). Catalysed by aconitate hydratase: AOT82_1937; aconitate hydratase 2 / 2-methylisocitrate dehydratase: AOT82_867.
Step 3: Isocitrate => 2-Oxoglutarate. Isocitrate + NADP+ <=> Oxalosuccinate + NADPH + H+ (R01899, EC 1.1.1.42). Catalysed by isocitrate dehydrogenase: AOT82_1444, AOT82_1445. Then: Oxalosuccinate <=> 2-Oxoglutarate + CO2 (R00268, EC 1.1.1.42). Catalysed by isocitrate dehydrogenase: AOT82_1444, AOT82_1445. Alternatively: Isocitrate + NADP+ <=> 2-Oxoglutarate + CO2 + NADPH + H+ (R00267, EC 1.1.1.42). Catalysed by isocitrate dehydrogenase: AOT82_1444, AOT82_1445.
Step 4: 2-Oxoglutarate + Enzyme N6-(lipoyl)lysine => [Dihydrolipoyllysine-residue succinyltransferase] S-succinyldihydrolipoyllysine. 2-Oxoglutarate + Thiamin diphosphate <=> 3-Carboxy-1-hydroxypropyl-ThPP + CO2 (R00621, EC 1.2.4.2). Catalysed by 2-oxoglutarate dehydrogenase E1 component: AOT82_1684. Then: 3-Carboxy-1-hydroxypropyl-ThPP + Enzyme N6-(lipoyl)lysine <=> [Dihydrolipoyllysine-residue succinyltransferase] S-succinyldihydrolipoyllysine + Thiamin diphosphate (R03316, EC 1.2.4.2). Catalysed by 2-oxoglutarate dehydrogenase E1 component: AOT82_1684. Alternatively: 2-Oxoglutarate + Enzyme N6-(lipoyl)lysine <=> [Dihydrolipoyllysine-residue succinyltransferase] S-succinyldihydrolipoyllysine + CO2 (R01700, EC 1.2.4.2). Catalysed by 2-oxoglutarate dehydrogenase E1 component: AOT82_1684.
Step 5: [Dihydrolipoyllysine-residue succinyltransferase] S-succinyldihydrolipoyllysine => Succinyl-CoA + Enzyme N6-(dihydrolipoyl)lysine. Succinyl-CoA + Enzyme N6-(dihydrolipoyl)lysine <=> CoA + [Dihydrolipoyllysine-residue succinyltransferase] S-succinyldihydrolipoyllysine (R02570, EC 2.3.1.61). Catalysed by 2-oxoglutarate dehydrogenase E2 component (dihydrolipoamide succinyltransferase): AOT82_1683.
Step 6: Enzyme N6-(dihydrolipoyl)lysine => Enzyme N6-(lipoyl)lysine. Enzyme N6-(dihydrolipoyl)lysine + NAD+ <=> Enzyme N6-(lipoyl)lysine + NADH + H+ (R07618, EC 1.8.1.4). Catalysed by dihydrolipoyl dehydrogenase: AOT82_1681, AOT82_847.
Step 7: Succinyl-CoA <=> Succinate. ATP + Succinate + CoA <=> ADP + Orthophosphate + Succinyl-CoA (R00405, EC 6.2.1.5). Catalysed by succinyl-CoA synthetase alpha subunit: AOT82_1679; succinyl-CoA synthetase beta subunit: AOT82_1680.
Step 8: Succinate <=> Fumarate. Quinone + Succinate <=> Hydroquinone + Fumarate (R02164, EC 1.3.5.1). Catalysed by succinate dehydrogenase flavoprotein subunit: AOT82_1686; succinate dehydrogenase iron-sulfur subunit: AOT82_1685; succinate dehydrogenase cytochrome b subunit: AOT82_1688; succinate dehydrogenase membrane anchor subunit: AOT82_1687.
Step 9: Fumarate <=> (S)-Malate. (S)-Malate <=> Fumarate + H2O (R01082, EC 4.2.1.2). Catalysed by fumarate hydratase, class II: AOT82_1166.
Step 10: (S)-Malate <=> Oxaloacetate. (S)-Malate + NAD+ <=> Oxaloacetate + NADH + H+ (R00342, EC 1.1.1.37). Catalysed by malate dehydrogenase: AOT82_2344.

Reaction sequence 2
Step 1: Oxaloacetate + Propanoyl-CoA <=> 2-Methylcitrate. 2-Methylcitrate + CoA <=> Propanoyl-CoA + Oxaloacetate + H2O (R00931, EC 2.3.3.5). Catalysed by 2-methylcitrate synthase: AOT82_407.
Step 2: 2-Methylcitrate => 2-Methyl-trans-aconitate. 2-Methylcitrate <=> 2-Methyl-trans-aconitate + H2O (R11263, EC 4.2.1.117). Catalysed by 2-methylcitrate dehydratase (2-methyl-trans-aconitate forming): AOT82_405.
Step 3: 2-Methyl-trans-aconitate <=> (Z)-But-2-ene-1,2,3-tricarboxylate (R11264, EC 5.3.3.-). Catalysed by 2-methylaconitate isomerase: AOT82_402.
  Alternative to steps 2-3: 2-Methylcitrate => (Z)-But-2-ene-1,2,3-tricarboxylate. 2-Methylcitrate <=> (Z)-But-2-ene-1,2,3-tricarboxylate + H2O (R04424, EC 4.2.1.79). Catalysed by 2-methylcitrate dehydratase: AOT82_397.
Step 4: (Z)-But-2-ene-1,2,3-tricarboxylate <=> (2S,3R)-3-Hydroxybutane-1,2,3-tricarboxylate. (2S,3R)-3-Hydroxybutane-1,2,3-tricarboxylate <=> (Z)-But-2-ene-1,2,3-tricarboxylate + H2O (R04425, EC 4.2.1.99). Catalysed by aconitate hydratase 2 / 2-methylisocitrate dehydratase: AOT82_867; aconitate hydratase A / 2-methylisocitrate dehydratase: AOT82_1937.
Step 5: (2S,3R)-3-Hydroxybutane-1,2,3-tricarboxylate <=> Succinate. (2S,3R)-3-Hydroxybutane-1,2,3-tricarboxylate <=> Pyruvate + Succinate (R00409, EC 4.1.3.30). Catalysed by isocitrate/methylisocitrate lyase: AOT82_1132; methylisocitrate lyase: AOT82_408.
Step 6: Succinate <=> Fumarate. Reaction R02164 (AOT82_1686, AOT82_1685, AOT82_1688, AOT82_1687), as in step 8 of reaction sequence 1.
Step 7: Fumarate <=> (S)-Malate. Reaction R01082 (AOT82_1166), as in step 9 of reaction sequence 1.
Step 8: (S)-Malate <=> Oxaloacetate. Reaction R00342 (AOT82_2344), as in step 10 of reaction sequence 1.

Reaction sequence 3
Step 1: D-Fructose 6-phosphate + D-Glyceraldehyde 3-phosphate <=> D-Erythrose 4-phosphate + D-Xylulose 5-phosphate (R01067, EC 2.2.1.1). Catalysed by transketolase: AOT82_1120.
Step 2: D-Erythrose 4-phosphate + D-Fructose 6-phosphate <=> Sedoheptulose 7-phosphate + D-Glyceraldehyde 3-phosphate. Sedoheptulose 7-phosphate + D-Glyceraldehyde 3-phosphate <=> D-Erythrose 4-phosphate + D-Fructose 6-phosphate (R08575, EC 2.2.1.2). Catalysed by transaldolase: AOT82_298.
Step 3: Sedoheptulose 7-phosphate + D-Glyceraldehyde 3-phosphate <=> D-Ribose 5-phosphate + D-Xylulose 5-phosphate (R01641, EC 2.2.1.1). Catalysed by transketolase: AOT82_1120.
Step 4: D-Xylulose 5-phosphate <=> D-Ribulose 5-phosphate. D-Ribulose 5-phosphate <=> D-Xylulose 5-phosphate (R01529, EC 5.1.3.1). Catalysed by ribulose-phosphate 3-epimerase: AOT82_2396.
Step 5: D-Ribulose 5-phosphate <=> D-Ribose 5-phosphate. D-Ribose 5-phosphate <=> D-Ribulose 5-phosphate (R01056, EC 5.3.1.6). Catalysed by ribose 5-phosphate isomerase A: AOT82_536.

Reaction sequence 4
Step 1: Acetyl-CoA + Oxaloacetate <=> Citrate. Reaction R00351 (AOT82_1689, AOT82_407), as in step 1 of reaction sequence 1.
Step 2: Citrate => cis-Aconitate. Reaction R01325 (AOT82_1937, AOT82_867), as in step 2 of reaction sequence 1.
Step 3: cis-Aconitate => Isocitrate. Reaction R01900 (AOT82_1937, AOT82_867), as in step 2 of reaction sequence 1.
Step 4: Isocitrate => Glyoxylate. Isocitrate <=> Succinate + Glyoxylate (R00479, EC 4.1.3.1). Catalysed by isocitrate/methylisocitrate lyase: AOT82_1132.
Step 5: Acetyl-CoA + Glyoxylate <=> (S)-Malate. (S)-Malate + CoA <=> Acetyl-CoA + H2O + Glyoxylate (R00472, EC 2.3.3.9). Catalysed by malate synthase: AOT82_1152.
Step 6: (S)-Malate <=> Oxaloacetate. Reaction R00342 (AOT82_2344), as in step 10 of reaction sequence 1.

Reaction sequence 5
Step 1: Glycine + Lipoylprotein <=> [Protein]-S8-aminomethyldihydrolipoyllysine + CO2 (R03425, EC 1.4.4.2). Catalysed by glycine cleavage system P protein (glycine dehydrogenase): AOT82_815.
Step 2: [Protein]-S8-aminomethyldihydrolipoyllysine + Tetrahydrofolate <=> Dihydrolipoylprotein + 5,10-Methylenetetrahydrofolate + Ammonia (R04125, EC 2.1.2.10). Catalysed by glycine cleavage system T protein (aminomethyltransferase): AOT82_812.
Step 3: Dihydrolipoylprotein => Lipoylprotein. Dihydrolipoylprotein + NAD+ <=> Lipoylprotein + NADH + H+ (R03815, EC 1.8.1.4). Catalysed by dihydrolipoyl dehydrogenase: AOT82_1681, AOT82_847.
Step 4: From the substrate of step 2: Glycine + Tetrahydrofolate => Ammonia + 5,10-Methylenetetrahydrofolate. Glycine + Tetrahydrofolate + NAD+ <=> 5,10-Methylenetetrahydrofolate + Ammonia + CO2 + NADH + H+ (R01221, EC 1.4.1.27). Catalysed by glycine cleavage system P protein (glycine dehydrogenase): AOT82_815; dihydrolipoyl dehydrogenase: AOT82_1681, AOT82_847; glycine cleavage system T protein (aminomethyltransferase): AOT82_812; glycine cleavage system H protein: AOT82_813.

Reaction sequence 6
Step 1: 3-Phospho-D-glycerate => 3-Phosphonooxypyruvate. 3-Phospho-D-glycerate + NAD+ <=> 3-Phosphonooxypyruvate + NADH + H+ (R01513, EC 1.1.1.95). Catalysed by D-3-phosphoglycerate dehydrogenase / 2-oxoglutarate reductase: AOT82_1334.
Step 2: 3-Phosphonooxypyruvate => O-Phospho-L-serine. O-Phospho-L-serine + 2-Oxoglutarate <=> 3-Phosphonooxypyruvate + L-Glutamate (R04173, EC 2.6.1.52). Catalysed by phosphoserine aminotransferase: AOT82_490.
Step 3: O-Phospho-L-serine => L-Serine. O-Phospho-L-serine + H2O <=> L-Serine + Orthophosphate (R00582, EC 3.1.3.3). Catalysed by phosphoserine phosphatase: AOT82_2221.

Reaction sequence 7
Step 1: Acetyl-CoA <=> Acetyl phosphate. Acetyl-CoA + Orthophosphate <=> CoA + Acetyl phosphate (R00230, EC 2.3.1.8). Catalysed by phosphate acetyltransferase: AOT82_1551.
Step 2: Acetyl phosphate <=> Acetate. ATP + Acetate <=> ADP + Acetyl phosphate (R00315, EC 2.7.2.1). Catalysed by acetate kinase: AOT82_1550.

Reaction sequence 8 (genes listed for only part of it)
Step 1: CO2 + D-Ribulose 1,5-bisphosphate => 3-Phospho-D-glycerate. Reaction R00024. No gene is listed for this step.
Step 2: 3-Phospho-D-glycerate <=> 3-Phospho-D-glyceroyl phosphate. ATP + 3-Phospho-D-glycerate <=> ADP + 3-Phospho-D-glyceroyl phosphate (R01512, EC 2.7.2.3). Catalysed by phosphoglycerate kinase: AOT82_918.
Step 3: 3-Phospho-D-glyceroyl phosphate <=> D-Glyceraldehyde 3-phosphate. D-Glyceraldehyde 3-phosphate + Orthophosphate + NAD+ <=> 3-Phospho-D-glyceroyl phosphate + NADH + H+ (R01061, EC 1.2.1.12). Catalysed by glyceraldehyde 3-phosphate dehydrogenase (phosphorylating): AOT82_1105, AOT82_2731.
Step 4: D-Glyceraldehyde 3-phosphate <=> Glycerone phosphate (R01015, EC 5.3.1.1). Catalysed by triosephosphate isomerase (TIM): AOT82_1742.
Step 5: D-Glyceraldehyde 3-phosphate + Glycerone phosphate <=> D-Fructose 1,6-bisphosphate. D-Fructose 1,6-bisphosphate <=> Glycerone phosphate + D-Glyceraldehyde 3-phosphate (R01068, EC 4.1.2.13). Catalysed by fructose-bisphosphate aldolase, class I: AOT82_1712; fructose-bisphosphate aldolase, class II: AOT82_916.
Step 6: D-Fructose 1,6-bisphosphate => D-Fructose 6-phosphate. D-Fructose 1,6-bisphosphate + H2O <=> D-Fructose 6-phosphate + Orthophosphate (R00762, EC 3.1.3.11). Catalysed by fructose-1,6-bisphosphatase I: AOT82_2508.
Step 7: D-Fructose 6-phosphate + D-Glyceraldehyde 3-phosphate <=> D-Erythrose 4-phosphate + D-Xylulose 5-phosphate. Reaction R01067 (AOT82_1120), as in step 1 of reaction sequence 3.
Step 8: D-Erythrose 4-phosphate + Glycerone phosphate => Sedoheptulose 1,7-bisphosphate. Sedoheptulose 1,7-bisphosphate <=> Glycerone phosphate + D-Erythrose 4-phosphate (R01829, EC 4.1.2.13). Catalysed by fructose-bisphosphate aldolase, class I: AOT82_1712; fructose-bisphosphate aldolase, class II: AOT82_916.
Step 9: From the product of step 7: D-Erythrose 4-phosphate + D-Fructose 6-phosphate <=> Sedoheptulose 7-phosphate + D-Glyceraldehyde 3-phosphate. Reaction R08575 (AOT82_298), as in step 2 of reaction sequence 3.
Step 10: From the product of step 8: Sedoheptulose 1,7-bisphosphate => Sedoheptulose 7-phosphate. Reaction R01845. No gene is listed for this step.
Step 11: Sedoheptulose 7-phosphate + D-Glyceraldehyde 3-phosphate <=> D-Ribose 5-phosphate + D-Xylulose 5-phosphate. Reaction R01641 (AOT82_1120), as in step 3 of reaction sequence 3.
Step 12: D-Ribose 5-phosphate <=> D-Ribulose 5-phosphate. Reaction R01056 (AOT82_536), as in step 5 of reaction sequence 3.
Step 13: From the product of step 11: D-Xylulose 5-phosphate <=> D-Ribulose 5-phosphate. Reaction R01529 (AOT82_2396), as in step 4 of reaction sequence 3.
Step 14: D-Ribulose 5-phosphate => D-Ribulose 1,5-bisphosphate. Reaction R01523. No gene is listed for this step.

Reaction sequence 9 (genes listed for only part of it)
Step 1: alpha-D-Glucose => alpha-D-Glucose 6-phosphate. Reaction R01786 or R02189 or R09085. No gene is listed for this step.
Step 2: alpha-D-Glucose 6-phosphate <=> D-Fructose 6-phosphate (R13199, EC 5.3.1.9). Catalysed by glucose-6-phosphate isomerase: AOT82_1676.
Step 3: D-Fructose 6-phosphate => D-Fructose 1,6-bisphosphate. Reaction R00756 or R05805. No gene is listed for this step.
Step 4: D-Fructose 1,6-bisphosphate <=> Glycerone phosphate + D-Glyceraldehyde 3-phosphate. Reaction R01068 (AOT82_1712, AOT82_916), as in step 5 of reaction sequence 8.
Step 5: Glycerone phosphate <=> D-Glyceraldehyde 3-phosphate. Reaction R01015 (AOT82_1742), as in step 4 of reaction sequence 8.
Step 6: D-Glyceraldehyde 3-phosphate <=> 3-Phospho-D-glyceroyl phosphate. Reaction R01061 (AOT82_1105, AOT82_2731), as in step 3 of reaction sequence 8.
Step 7: 3-Phospho-D-glyceroyl phosphate <=> 3-Phospho-D-glycerate. Reaction R01512 (AOT82_918), as in step 2 of reaction sequence 8.
Step 8: 3-Phospho-D-glycerate <=> 2-Phospho-D-glycerate. 2-Phospho-D-glycerate <=> 3-Phospho-D-glycerate (R01518, EC 5.4.2.12). Catalysed by 2,3-bisphosphoglycerate-independent phosphoglycerate mutase: AOT82_926.
Step 9: 2-Phospho-D-glycerate <=> Phosphoenolpyruvate. 2-Phospho-D-glycerate <=> Phosphoenolpyruvate + H2O (R00658, EC 4.2.1.11). Catalysed by enolase 1/2/3: AOT82_1144.
Step 10: Phosphoenolpyruvate => Pyruvate. Reaction R00200. No gene is listed for this step.

Reaction sequence 10 (genes listed for only part of it)
Step 1: Glycine => L-Serine. 5,10-Methylenetetrahydrofolate + Glycine + H2O <=> Tetrahydrofolate + L-Serine (R00945, EC 2.1.2.1). Catalysed by glycine hydroxymethyltransferase: AOT82_1441.
Step 2: L-Serine => Hydroxypyruvate. Reaction R00588. No gene is listed for this step.
Step 3: Hydroxypyruvate => D-Glycerate. D-Glycerate + NAD+ <=> Hydroxypyruvate + NADH + H+ (R01388, EC 1.1.1.29). Catalysed by glycerate dehydrogenase: AOT82_2063.
Step 4: D-Glycerate => 2-Phospho-D-glycerate. Reaction R08572. No gene is listed for this step.
Step 5: 2-Phospho-D-glycerate <=> Phosphoenolpyruvate. Reaction R00658 (AOT82_1144), as in step 9 of reaction sequence 9.
Step 6: Phosphoenolpyruvate => Oxaloacetate. Orthophosphate + Oxaloacetate <=> H2O + Phosphoenolpyruvate + CO2 (R00345, EC 4.1.1.31). Catalysed by phosphoenolpyruvate carboxylase: AOT82_413.
Step 7: Oxaloacetate <=> (S)-Malate. Reaction R00342 (AOT82_2344), as in step 10 of reaction sequence 1.
Step 8: (S)-Malate => L-Malyl-CoA. Reaction R01256. No gene is listed for this step.
Step 9: L-Malyl-CoA <=> Glyoxylate. Reaction R00473. No gene is listed for this step.
Step 10: Glyoxylate => Glycine. Reaction R00588. No gene is listed for this step.

Further reactions
  Acetyl-CoA => Malonyl-CoA. ATP + Acetyl-CoA + HCO3- <=> ADP + Orthophosphate + Malonyl-CoA (R00742, EC 6.4.1.2). Catalysed by acetyl-CoA carboxylase, biotin carboxylase subunit: AOT82_246; acetyl-CoA carboxylase carboxyl transferase subunit alpha: AOT82_1608; acetyl-CoA carboxylase carboxyl transferase subunit beta: AOT82_1265; acetyl-CoA carboxylase biotin carboxyl carrier protein: AOT82_247.
  3-Hydroxypropionyl-CoA => Propenoyl-CoA. 3-Hydroxypropionyl-CoA <=> Propenoyl-CoA + H2O (R03045, EC 4.2.1.17). Catalysed by 3-hydroxyacyl-CoA dehydrogenase / enoyl-CoA hydratase / 3-hydroxybutyryl-CoA epimerase: AOT82_721; 3-hydroxyacyl-CoA dehydrogenase / enoyl-CoA hydratase / 3-hydroxybutyryl-CoA epimerase / enoyl-CoA isomerase: AOT82_2140.
  Crotonoyl-CoA <=> (S)-3-Hydroxybutanoyl-CoA. (S)-3-Hydroxybutanoyl-CoA <=> Crotonoyl-CoA + H2O (R03026, EC 4.2.1.17). Catalysed by 3-hydroxyacyl-CoA dehydrogenase / enoyl-CoA hydratase / 3-hydroxybutyryl-CoA epimerase: AOT82_721; 3-hydroxyacyl-CoA dehydrogenase / enoyl-CoA hydratase / 3-hydroxybutyryl-CoA epimerase / enoyl-CoA isomerase: AOT82_2140.
  (S)-3-Hydroxybutanoyl-CoA <=> Acetoacetyl-CoA. (S)-3-Hydroxybutanoyl-CoA + NAD+ <=> Acetoacetyl-CoA + NADH + H+ (R01975, EC 1.1.1.35). Catalysed by 3-hydroxyacyl-CoA dehydrogenase / enoyl-CoA hydratase / 3-hydroxybutyryl-CoA epimerase: AOT82_721; 3-hydroxyacyl-CoA dehydrogenase / enoyl-CoA hydratase / 3-hydroxybutyryl-CoA epimerase / enoyl-CoA isomerase: AOT82_2140.
  Acetoacetyl-CoA <=> Acetyl-CoA. 2 Acetyl-CoA <=> CoA + Acetoacetyl-CoA (R00238, EC 2.3.1.9). Catalysed by acetyl-CoA C-acetyltransferase: AOT82_133, AOT82_1483, AOT82_722.
  Pyruvate => Phosphoenolpyruvate. ATP + Pyruvate + H2O <=> AMP + Phosphoenolpyruvate + Orthophosphate (R00199, EC 2.7.9.2). Catalysed by pyruvate, water dikinase: AOT82_96.
  Hydrogen peroxide => Oxygen. 2 Hydrogen peroxide <=> Oxygen + 2 H2O (R00009, EC 1.11.1.6). Catalysed by catalase: AOT82_2545.
  (S)-Malate <=> Pyruvate. (S)-Malate + NAD+ <=> Pyruvate + CO2 + NADH + H+ (R00214, EC 1.1.1.38). Catalysed by malate dehydrogenase (oxaloacetate-decarboxylating): AOT82_694.
  Acetate => Acetyl-CoA. ATP + Acetate + CoA <=> AMP + Diphosphate + Acetyl-CoA (R00235, EC 6.2.1.1). Catalysed by acetyl-CoA synthetase: AOT82_1574, AOT82_762.
  10-Formyltetrahydrofolate => 5,10-Methenyltetrahydrofolate. 5,10-Methenyltetrahydrofolate + H2O <=> 10-Formyltetrahydrofolate + H+ (R01655, EC 3.5.4.9). Catalysed by methylenetetrahydrofolate dehydrogenase (NADP+) / methenyltetrahydrofolate cyclohydrolase: AOT82_2624.
  5,10-Methenyltetrahydrofolate => 5,10-Methylenetetrahydrofolate. 5,10-Methylenetetrahydrofolate + NADP+ <=> 5,10-Methenyltetrahydrofolate + NADPH (R01220, EC 1.5.1.5). Catalysed by methylenetetrahydrofolate dehydrogenase (NADP+) / methenyltetrahydrofolate cyclohydrolase: AOT82_2624.
  5,10-Methylenetetrahydrofolate => 5-Methyltetrahydrofolate. 5-Methyltetrahydrofolate + NAD+ <=> 5,10-Methylenetetrahydrofolate + NADH + H+ (R07168, EC 1.5.1.54). Catalysed by methylenetetrahydrofolate reductase (NADH): AOT82_507.
  3-Oxopropanoate => Acetyl-CoA. 3-Oxopropanoate + CoA + NAD+ <=> Acetyl-CoA + CO2 + NADH + H+ (R00705, EC 1.2.1.18, 1.2.1.27). Catalysed by malonate-semialdehyde dehydrogenase (acetylating) / methylmalonate-semialdehyde dehydrogenase: AOT82_595.
  3-Oxopropanoate => Acetyl-CoA. 3-Oxopropanoate + CoA + NADP+ <=> Acetyl-CoA + CO2 + NADPH + H+ (R00706, EC 1.2.1.18). Catalysed by malonate-semialdehyde dehydrogenase (acetylating) / methylmalonate-semialdehyde dehydrogenase: AOT82_595.
  (S)-Malate <=> Pyruvate + CO2. (S)-Malate + NADP+ <=> Pyruvate + CO2 + NADPH + H+ (R00216, EC 1.1.1.40). Catalysed by malate dehydrogenase (oxaloacetate-decarboxylating)(NADP+): AOT82_622.
  L-Serine => O-Acetyl-L-serine. L-Serine + Acetyl-CoA <=> O-Acetyl-L-serine + CoA (R00586, EC 2.3.1.30). Catalysed by serine O-acetyltransferase: AOT82_305.
  D-Ribose 5-phosphate <=> 5-Phospho-alpha-D-ribose 1-diphosphate. ATP + D-Ribose 5-phosphate <=> AMP + 5-Phospho-alpha-D-ribose 1-diphosphate (R01049, EC 2.7.6.1). Catalysed by ribose-phosphate pyrophosphokinase: AOT82_1597.
  Pyruvate => Acetyl-CoA. Pyruvate + CoA + NAD+ <=> Acetyl-CoA + CO2 + NADH + H+ (R00209, EC 1.2.1.104). Catalysed by pyruvate dehydrogenase E1 component: AOT82_113; dihydrolipoyl dehydrogenase: AOT82_1681, AOT82_847; pyruvate dehydrogenase E2 component (dihydrolipoyllysine-residue acetyltransferase): AOT82_114.
  (S)-3-Hydroxybutanoyl-CoA <=> Acetoacetyl-CoA. (S)-3-Hydroxybutanoyl-CoA + NADP+ <=> Acetoacetyl-CoA + NADPH + H+ (R01976, EC 1.1.1.157). Catalysed by 3-hydroxybutyryl-CoA dehydrogenase: AOT82_349.
  2-Oxoglutarate => Succinyl-CoA. 2-Oxoglutarate + CoA + NAD+ <=> Succinyl-CoA + CO2 + NADH + H+ (R08549, EC 1.2.1.105). Catalysed by 2-oxoglutarate dehydrogenase E1 component: AOT82_1684; dihydrolipoyl dehydrogenase: AOT82_1681, AOT82_847; 2-oxoglutarate dehydrogenase E2 component (dihydrolipoamide succinyltransferase): AOT82_1683.
  alpha-D-Glucose 6-phosphate <=> beta-D-Fructose 6-phosphate (R02740, EC 5.3.1.9). Catalysed by glucose-6-phosphate isomerase: AOT82_1676.
  L-Serine => Ammonia + Pyruvate. L-Serine <=> Pyruvate + Ammonia (R00220, EC 4.3.1.17, 4.3.1.19). Catalysed by L-serine dehydratase: AOT82_290; threonine dehydratase: AOT82_537.
  Formaldehyde => Formate. S-Formylglutathione + H2O <=> Formate + Glutathione (R00527, EC 3.1.2.12). Catalysed by S-formylglutathione hydrolase: AOT82_2394.
  Formaldehyde => Formate. S-(Hydroxymethyl)glutathione + NAD+ <=> S-Formylglutathione + NADH + H+ (R06983, EC 1.1.1.284). Catalysed by S-(hydroxymethyl)glutathione dehydrogenase / alcohol dehydrogenase: AOT82_1217.

This pathway is Carbon metabolism - Psychrobacter sp. AntiMn-1.
KEGG pathway psya01200
Class: Pathway map

Modules complete in this genome
  Serine biosynthesis, glycerate-3P => serine (M00020)
  Citrate cycle, first carbon oxidation, oxaloacetate => 2-oxoglutarate (M00010)
  Citrate cycle, second carbon oxidation, 2-oxoglutarate => oxaloacetate (M00011)
  Glyoxylate cycle (M00012)
  PRPP biosynthesis, ribose-5P => PRPP (M00005)
  Pentose phosphate pathway, non-oxidative phase, fructose-6P => ribose-5P (M00007)
  Citrate cycle (TCA cycle, Krebs cycle) (M00009)
  Glycine cleavage system (M00621)
  Phosphate acetyltransferase-acetate kinase pathway, acetyl-CoA => acetate (M00579)
  CAM (Crassulacean acid metabolism), dark (M00168)
  Pyruvate oxidation, pyruvate => acetyl-CoA (M00307)
  Methylcitrate cycle (M00982)
